Transport, mitochondrial membrane in Yarrowia lipolytica
Subsystem of Genome-scale model of Yarrowia lipolytica W29 (yhong075-sketch/iyali26_gem), a genome-scale metabolic model of Yarrowia lipolytica. It holds 9 reactions.

- H2O [cytoplasm] <-> H2O [mitochondrial membrane]. H2O transport, cytoplasm-mitochondrial membrane, no gene assigned.
- CO2 [cytoplasm] <-> CO2 [mitochondrial membrane]. carbon dioxide transport, cytoplasm-mitochondrial membrane, no gene assigned.
- palmitoleoyl-CoA [cytoplasm] <-> palmitoleoyl-CoA [mitochondrial membrane]. palmitoleoyl-CoA transport, cytoplasm-mitochondrial membrane, no gene assigned.
- oleoyl-CoA [cytoplasm] <-> oleoyl-CoA [mitochondrial membrane]. oleoyl-CoA transport, cytoplasm-mitochondrial membrane, no gene assigned.
- palmitate [mitochondrial membrane] <-> palmitate [cytoplasm]. palmitate transport, mitochondrial membrane-cytoplasm, no gene assigned.
- stearate [mitochondrial membrane] <-> stearate [cytoplasm]. stearate transport, mitochondrial membrane-cytoplasm, no gene assigned.
- CoA [mitochondrial membrane] <-> CoA [cytoplasm]. coenzyme A transport, mitochondrial membrane-cytoplasm, no gene assigned.
- diglyceride [mitochondrial membrane] <-> diglyceride [cytoplasm]. diglyceride transport, mitochondrial membrane-cytoplasm, no gene assigned.
- linoleoyl-CoA [cytoplasm] <-> linoleoyl-CoA [mitochondrial membrane]. linoleoyl-CoA transport, cytoplasm-mitochondrial membrane, no gene assigned.